A KEGG organism pathway
Organism: Ehrlichia ruminantium Gardel (Prokaryotes > Bacteria > Alphaproteobacteria > Ehrlichia)
Projected from a reference pathway through KEGG orthologs, so not all of it need apply to this organism.

Reaction sequence 1:
1. L-Aspartate => 4-Phospho-L-aspartate. ATP + L-Aspartate <=> ADP + 4-Phospho-L-aspartate (R00480, EC 2.7.2.4). Catalysed by aspartate kinase: lysC (ERGA_CDS_08060).
2. 4-Phospho-L-aspartate => L-Aspartate 4-semialdehyde. L-Aspartate 4-semialdehyde + Orthophosphate + NADP+ <=> 4-Phospho-L-aspartate + NADPH + H+ (R02291, EC 1.2.1.11). Catalysed by aspartate-semialdehyde dehydrogenase: asd (ERGA_CDS_09430).
3. L-Aspartate 4-semialdehyde => (2S,4S)-4-Hydroxy-2,3,4,5-tetrahydrodipicolinate. L-Aspartate 4-semialdehyde + Pyruvate <=> (2S,4S)-4-Hydroxy-2,3,4,5-tetrahydrodipicolinate + H2O (R10147, EC 4.3.3.7). Catalysed by 4-hydroxy-tetrahydrodipicolinate synthase: dapA (ERGA_CDS_02670).
4. (2S,4S)-4-Hydroxy-2,3,4,5-tetrahydrodipicolinate => 2,3,4,5-Tetrahydrodipicolinate. 2,3,4,5-Tetrahydrodipicolinate + NAD+ + H2O <=> (2S,4S)-4-Hydroxy-2,3,4,5-tetrahydrodipicolinate + NADH + H+ (R04198, EC 1.17.1.8). Catalysed by 4-hydroxy-tetrahydrodipicolinate reductase: dapB (ERGA_CDS_05970). Alternatively: 2,3,4,5-Tetrahydrodipicolinate + NADP+ + H2O <=> (2S,4S)-4-Hydroxy-2,3,4,5-tetrahydrodipicolinate + NADPH + H+ (R04199, EC 1.17.1.8). Catalysed by 4-hydroxy-tetrahydrodipicolinate reductase: dapB.
5. 2,3,4,5-Tetrahydrodipicolinate => N-Succinyl-2-L-amino-6-oxoheptanedioate. Succinyl-CoA + 2,3,4,5-Tetrahydrodipicolinate + H2O <=> CoA + N-Succinyl-2-L-amino-6-oxoheptanedioate (R04365, EC 2.3.1.117). Catalysed by 2,3,4,5-tetrahydropyridine-2,6-dicarboxylate N-succinyltransferase: dapD (ERGA_CDS_00270).
6. N-Succinyl-2-L-amino-6-oxoheptanedioate <=> N-Succinyl-LL-2,6-diaminoheptanedioate. N-Succinyl-LL-2,6-diaminoheptanedioate + 2-Oxoglutarate <=> N-Succinyl-2-L-amino-6-oxoheptanedioate + L-Glutamate (R04475, EC 2.6.1.17). Catalysed by acetylornithine/N-succinyldiaminopimelate aminotransferase: argD (ERGA_CDS_02080).
7. N-Succinyl-LL-2,6-diaminoheptanedioate => LL-2,6-Diaminoheptanedioate. N-Succinyl-LL-2,6-diaminoheptanedioate + H2O <=> Succinate + LL-2,6-Diaminoheptanedioate (R02734, EC 3.5.1.18). Catalysed by succinyl-diaminopimelate desuccinylase: dapE (ERGA_CDS_00870).
8. LL-2,6-Diaminoheptanedioate <=> meso-2,6-Diaminoheptanedioate (R02735, EC 5.1.1.7). Catalysed by diaminopimelate epimerase: dapF (ERGA_CDS_00210).
9. meso-2,6-Diaminoheptanedioate => L-Lysine. meso-2,6-Diaminoheptanedioate <=> L-Lysine + CO2 (R00451, EC 4.1.1.20). Catalysed by diaminopimelate decarboxylase: lysA (ERGA_CDS_05490).

Name of this pathway: Lysine biosynthesis - Ehrlichia ruminantium Gardel
KEGG pathway erg00300
Class: Metabolism > Amino acid metabolism

Modules complete in this genome:
  Lysine biosynthesis, succinyl-DAP pathway, aspartate => lysine (M00016)
